Penicillin and cephalosporin biosynthesis in Rubrobacter xylanophilus (strain DSM 9941 / NBRC 16129)
Subsystem of Path2Models BMID000000141687, a genome-scale metabolic model of Rubrobacter xylanophilus (strain DSM 9941 / NBRC 16129). It holds 3 reactions and 5 genes.
The model assigns no subsystems; reactions are grouped by the KEGG pathway of their KEGG reaction, so a group may be only a fragment of its pathway. Arrows are two-way because the pipeline did not curate directions.

1. cephalosporin C:oxygen oxidoreductase (deaminating), EC 1.4.3.3
   NH4(+) + hydrogen peroxide + (7R)-7-(5-carboxy-5-oxopentanamido)cephalosporanate(2-) <=> cephalosporin C(1-) + H2O + dioxygen  (intracellular)
   Genes: Rxyl_0526
   KEGG R07400

2. Penicillin amidohydrolase, EC 3.5.1.11
   H2O + penicillin <=> 6-aminopenicillanic acid zwitterion + fatty acid anion  (intracellular)
   Genes: Rxyl_2001 or MetaCyc_GH8O_2037_MONOMER
   KEGG R02170

3. Penicillin hydrolase, EC 3.5.2.6
   H2O + penicillin <=> penicilloic acid  (intracellular)
   Genes: Rxyl_1288 or Rxyl_1712
   KEGG R06363